Lipopolysaccharide Biosynthesis / Recycling in Agrobacterium fabrum str. C58
Subsystem of KBase model GCF_000092025.1, a genome-scale metabolic model of Agrobacterium fabrum str. C58. It holds 10 reactions.
The model file names no subsystems; reactions are grouped by the subsystem or pathway that their identifiers have in BiGG, VMH, KEGG or MetaCyc, so a group may be only a fragment of its pathway.

1. LPS heptose kinase I (LPS core synthesis) (rxn08708_c0)
   ATP + heptosyl-heptosyl-kdo2-lipidA => ADP + 4 H+ + phospho-heptosyl-heptosyl-kdo2-lipidA  (cytosol)

2. heptosyltransferase III (LPS core synthesis) (rxn08712_c0)
   ADP-L-glycero-D-manno-heptose + phospho-heptosyl-heptosyl-kdo2-lipidA => ADP + heptosyl-phospho-heptosyl-heptosyl-kdo2-lipidA  (cytosol)

3. LPS heptose kinase II (LPS core synthesis) (rxn08709_c0)
   ATP + heptosyl-phospho-heptosyl-heptosyl-kdo2-lipidA => ADP + H+ + phospho-heptosyl-phospho-heptosyl-heptosyl-kdo2-lipidA  (cytosol)

4. 3-deoxy-D-manno-octulosonic acid transferase III (LPS core biosynthesis) (rxn08954_c0)
   CMP-KDO + phospho-heptosyl-phospho-heptosyl-heptosyl-kdo2-lipidA => CMP + H+ + kdo-phospho-heptosyl-phospho-heptosyl-heptosyl-kdo2-lipidA  (cytosol)

5. rhamnosyltransferase I (LPS core biosynthesis) (rxn09225_c0)
   4 H+ + dTDP-rhamnose + kdo-phospho-heptosyl-phospho-heptosyl-heptosyl-kdo2-lipidA => dTDP + inner core oligosaccharide lipid A  (cytosol)

6. glucosyltransferase I (LPS core synthesis) (rxn08618_c0)
   UDP-glucose + inner core oligosaccharide lipid A => UDP + 4 H+ + glucosyl-inner core oligosaccharide lipid A  (cytosol)

7. galactosyltransferase I (LPS core synthesis) (rxn08583_c0)
   UDP-glucose + glucosyl-inner core oligosaccharide lipid A => UDP + galactosyl-glucosyl-inner core oligosaccharide lipid A  (cytosol)

8. glucosyltransferase II (LPS core synthesis) (rxn08619_c0)
   UDP-glucose + galactosyl-glucosyl-inner core oligosaccharide lipid A => UDP + glucosyl-galactosyl-glucosyl-inner core oligosaccharide lipid A  (cytosol)

9. glucosyltransferase III (LPS core synthesis) (rxn08620_c0)
   UDP-glucose + glucosyl-galactosyl-glucosyl-inner core oligosaccharide lipid A => UDP + glucosyl-glucosyl-galactosyl-glucosyl-inner core oligosaccharide lipid A  (cytosol)

10. heptosyltransferase IV (LPS core synthesis) (rxn08713_c0)
   ADP-L-glycero-D-manno-heptose + glucosyl-glucosyl-galactosyl-glucosyl-inner core oligosaccharide lipid A => ADP + core oligosaccharide lipid A  (cytosol)